Alternate Carbon Metabolism in an organism or community that the file does not name
Subsystem of 868 (emmaatlls/git_repository_emma), a genome-scale metabolic model of an organism or community that the file does not name. It holds 131 reactions and 139 genes.
The model file names no subsystems; reactions are grouped by the subsystem or pathway that their identifiers have in BiGG, VMH, KEGG or MetaCyc, so a group may be only a fragment of its pathway.

1. 2-dehydro-D-gluconate reductase (NADH) (2DGLCNRx)
   2-Dehydro-D-gluconate + H+ + NADH → D-Gluconate + NAD+  (cytosol)
   Genes: NCJNGA_02861 or NCJNGA_04173

2. 5-keto-D-gluconate 5-reductase (5DKGR)
   D-Gluconate + NAD+ ⇌ 5-Dehydro-D-gluconate + H+ + NADH  (cytosol)
   Genes: NCJNGA_04398 or NCJNGA_04603

3. 5-dehydro-D-gluconate reductase (5DGLCNR), EC 1.1.1.69
   5-Dehydro-D-gluconate + H+ + NADPH → D-Gluconate + NADP+  (cytosol)
   Genes: NCJNGA_04398

4. Gluconokinase (GNK), EC 2.7.1.12
   ATP + D-Gluconate → 6-Phospho-D-gluconate + ADP + H+  (cytosol)
   Genes: NCJNGA_03114

5. Phosphogluconate phosphatase (GNP)
   6-Phospho-D-gluconate + H2O → D-Gluconate + Phosphate  (cytosol)
   Genes: NCJNGA_01810 or NCJNGA_04347

6. L-idonate 5-dehydrogenase (IDOND), EC 1.1.1.264, 1.1.1.366
   5-Dehydro-D-gluconate + H+ + NADH ⇌ L-Idonate + NAD+  (cytosol)
   Genes: NCJNGA_03197

7. L-indonate 5-dehydrogenase (NADP) (IDOND2), EC 1.1.1.264
   5-Dehydro-D-gluconate + H+ + NADPH → L-Idonate + NADP+  (cytosol)
   Genes: NCJNGA_03197

8. 2-dehydro-D-gluconate reductase (NADPH) (2DGLCNRy), EC 1.1.1.215
   2-Dehydro-D-gluconate + H+ + NADPH → D-Gluconate + NADP+  (cytosol)
   Genes: NCJNGA_02861 or NCJNGA_04173

9. 2-Inosose dehydratase (2INSD), EC 4.2.1.44
   2-Inosose → D-2,3-Diketo 4-deoxy-epi-inositol + H2O  (cytosol)

10. Arabinose-5-phosphate isomerase (A5PISO), EC 5.3.1.13
   D-Ribulose 5-phosphate ⇌ D-Arabinose 5-phosphate  (cytosol)
   Genes: NCJNGA_00544 or NCJNGA_01631 or NCJNGA_02480

11. N-acetylmuramate 6-phosphate hydrolase (ACM6PH), EC 4.2.1.126
   N-acetylmuramate 6-phosphate + H2O → N-Acetyl-D-glucosamine 6-phosphate + D-Lactate  (cytosol)
   Genes: NCJNGA_00922

12. N-acetylglucosamine-6-phosphate deacetylase (AGDC), EC 3.5.1.25
   N-Acetyl-D-glucosamine 6-phosphate + H2O → Acetate + D-Glucosamine 6-phosphate  (cytosol)
   Genes: NCJNGA_01255

13. N-acetylmannosamine 6-phosphate epimerase (AMANAPEr), EC 5.1.3.9
   N-Acetyl-D-mannosamine 6-phosphate ⇌ N-Acetyl-D-glucosamine 6-phosphate  (cytosol)

14. N-Acetylneuraminate lyase (ACNML), EC 4.1.3.3
   N-Acetylneuraminate → N-Acetyl-D-mannosamine + Pyruvate  (cytosol)
   Genes: NCJNGA_02855

15. N-acetyl-D-mannosamine kinase (AMANK), EC 2.7.1.60
   N-Acetyl-D-mannosamine + ATP → N-Acetyl-D-mannosamine 6-phosphate + ADP + H+  (cytosol)
   Genes: NCJNGA_00911

16. Methylisocitrate lyase (MCITL2), EC 4.1.3.30
   Methylisocitrate ⇌ Pyruvate + Succinate  (cytosol)
   Genes: NCJNGA_03168

17. 3-oxoacid CoA-transferase (Succinyl-CoA: 3-methylbutanoate) (OCOAT2r)
   3-Methylbutanoic acid + Succinyl-CoA ⇌ Isovaleryl-CoA + Succinate  (cytosol)
   Genes: NCJNGA_01021

18. 3-Methylbutanoyl-CoA:(acceptor) 2,3-oxidoreductase (MBCOAi), EC 1.3.8.4, 1.3.8.7, 1.3.99.10
   FAD + Isovaleryl-CoA ⇌ 3-Methylbut-2-enoyl-CoA + FADH2  (cytosol)
   Genes: NCJNGA_01571

19. Propanoyl-CoA: succinate CoA-transferase (PPCSCT), EC 2.8.3.1
   Propanoyl-CoA + Succinate → Propionate (n-C3:0) + Succinyl-CoA  (cytosol)
   Genes: NCJNGA_04021

20. Acetate-CoA ligase (ADP-forming) (ACCOAL), EC 6.2.1.13
   ATP + CoA + Propionate (n-C3:0) → ADP + Phosphate + Propanoyl-CoA  (cytosol)
   Genes: NCJNGA_02782

21. 2-methylcitrate synthase (MCITS), EC 2.3.3.5
   H2O + Oxaloacetate + Propanoyl-CoA → 2-Methylcitrate + CoA + H+  (cytosol)

22. 2-methylcitrate dehydratase (MCITD), EC 4.2.1.79
   2-Methylcitrate → Cis-2-Methylaconitate + H2O  (cytosol)

23. 2-methylisocitrate dehydratase (MICITDr), EC 4.2.1.99
   Cis-2-Methylaconitate + H2O ⇌ Methylisocitrate  (cytosol)
   Genes: NCJNGA_02817 or NCJNGA_03002

24. Phosphate acetyltransferase (PTA2), EC 2.3.1.222, 2.3.1.8
   Phosphate + Propanoyl-CoA → CoA + Propanoyl phosphate  (cytosol)
   Genes: NCJNGA_01399

25. Propionate kinase (PPAKr), EC 2.7.2.15
   ADP + Propanoyl phosphate ⇌ ATP + Propionate (n-C3:0)  (cytosol)
   Genes: NCJNGA_00098

26. Methylmalonyl-CoA mutase (MMM)
   Succinyl-CoA → (S)-Methylmalonyl-CoA  (cytosol)
   Genes: NCJNGA_03049

27. Methylmalonyl-CoA decarboxylase (MMCD), EC 4.1.1.41, 4.1.1.9
   H+ + (S)-Methylmalonyl-CoA → CO2 + Propanoyl-CoA  (cytosol)

28. Methylmalonyl-CoA epimerase (MME), EC 5.1.99.1
   (R)-Methylmalonyl-CoA ⇌ (S)-Methylmalonyl-CoA  (cytosol)
   Genes: NCJNGA_02484 or NCJNGA_03054

29. Methylmalonyl-CoA mutase (MMM2), EC 5.4.99.2
   Succinyl-CoA → (R)-Methylmalonyl-CoA  (cytosol)
   Genes: NCJNGA_03049 or NCJNGA_05161

30. Adenosine hydrolase (ADNUC), EC 3.2.2.1, 3.2.2.7, 3.2.2.8
   Adenosine + H2O → Adenine + D-Ribose  (cytosol)
   Genes: NCJNGA_01064 or NCJNGA_03018

31. Ribokinase (RBK), EC 2.7.1.15
   ATP + D-Ribose → ADP + H+ + Alpha-D-Ribose 5-phosphate  (cytosol)
   Genes: NCJNGA_03017

32. Phosphopentomutase (PPM), EC 5.4.2.2, 5.4.2.7
   Alpha-D-Ribose 1-phosphate ⇌ Alpha-D-Ribose 5-phosphate  (cytosol)
   Genes: NCJNGA_03106

33. Ribose 5-phosphate phosphatase (R5PP)
   H2O + Alpha-D-Ribose 5-phosphate → Phosphate + D-Ribose  (cytosol)
   Genes: NCJNGA_01810

34. Alcohol dehydrogenase (methanol) (ALCD1), EC 1.1.1.244
   Methanol + NAD+ ⇌ Formaldehyde + H+ + NADH  (cytosol)
   Genes: NCJNGA_01108

35. Alcohol dehydrogenase (glycerol) (ALCD19), EC 1.1.1.21, 1.1.1.72
   D-Glyceraldehyde + H+ + NADH ⇌ Glycerol + NAD+  (cytosol)
   Genes: NCJNGA_00502 or NCJNGA_01108 or NCJNGA_03172

36. Glycerol kinase (GLYK), EC 2.7.1.30
   ATP + Glycerol → ADP + Glycerol 3-phosphate + H+  (cytosol)
   Genes: NCJNGA_00998

37. Glycerol-3-phosphate dehydrogenase (NADP) (G3PD2), EC 1.1.1.94
   Glycerol 3-phosphate + NADP+ ⇌ Dihydroxyacetone phosphate + H+ + NADPH  (cytosol)
   Genes: NCJNGA_01832

38. Alkaline phosphatase (ALKP), EC 3.1.3.1, 3.1.3.2
   Dihydroxyacetone phosphate + H2O → Dihydroxyacetone + Phosphate  (cytosol)
   Genes: NCJNGA_01810

39. Dihydroxyacetone phosphotransferase (DHAPT), EC 2.7.1.121
   Dihydroxyacetone + Phosphoenolpyruvate → Dihydroxyacetone phosphate + Pyruvate  (cytosol)
   Genes: NCJNGA_04034 or (NCJNGA_00013 and NCJNGA_04034) or (NCJNGA_00011 and NCJNGA_04026 and NCJNGA_04034)

40. L-fuculose 1-phosphate aldolase (FCLPA), EC 4.1.2.17
   L-Fuculose 1-phosphate ⇌ Dihydroxyacetone phosphate + L-Lactaldehyde  (cytosol)
   Genes: NCJNGA_00592 or NCJNGA_01343

41. Tagatose-bisphosphate aldolase (TGBPA), EC 4.1.2.40
   D-Tagatose 1,6-biphosphate ⇌ Dihydroxyacetone phosphate + Glyceraldehyde 3-phosphate  (cytosol)

42. Lactaldehyde dehydrogenase (LCADi), EC 1.2.1.22
   H2O + L-Lactaldehyde + NAD+ → 2 H+ + L-Lactate + NADH  (cytosol)
   Genes: NCJNGA_00502 or NCJNGA_01351 or NCJNGA_03027

43. Lacaldehyde reductase (S-propane-1,2-diol forming) (LCARS), EC 1.1.1.77
   H+ + L-Lactaldehyde + NADH ⇌ (S)-Propane-1,2-diol + NAD+  (cytosol)
   Genes: NCJNGA_01108

44. Alcohol dehydrogenase (butanol) (ALCD4), EC 1.1.1.-
   Butanol + NAD+ ⇌ Butanal + H+ + NADH  (cytosol)
   Genes: NCJNGA_03172

45. Aldehyde dehydrogenase (butanal, NAD) (ALDD4)
   Butanal + H2O + NAD+ → Butyrate (n-C4:0) + 2 H+ + NADH  (cytosol)
   Genes: NCJNGA_03027

46. Acetyl-CoA:butyrate-CoA transferase (BUTCT), EC 2.8.3.8
   Acetyl-CoA + Butyrate (n-C4:0) → Acetate + Butanoyl-CoA  (cytosol)
   Genes: (NCJNGA_00048 and NCJNGA_02481) or (NCJNGA_02481 and NCJNGA_02483)

47. Aldehyde dehydrogenase (phenylacetaldehyde, NAD) (ALDD19xr), EC 1.2.1.39, 1.2.1.5
   H2O + NAD+ + Phenylacetaldehyde ⇌ 2 H+ + NADH + Phenylacetic acid  (cytosol)
   Genes: NCJNGA_01351 or NCJNGA_03027

48. Phenylacetate-CoA ligase (PACCOAL), EC 6.2.1.30
   ATP + CoA + Phenylacetic acid → AMP + Phenylacetyl-CoA + Diphosphate  (cytosol)
   Genes: NCJNGA_02441 or NCJNGA_02974 or NCJNGA_04713

49. Ring 1,2-phenylacetyl-CoA epoxidase (NADPH) (PACCOAE)
   H+ + NADPH + O2 + Phenylacetyl-CoA → H2O + NADP+ + Ring 1,2-epoxyphenylacetyl-CoA  (cytosol)
   Genes: (NCJNGA_02442 and NCJNGA_02443 and NCJNGA_02444) or (NCJNGA_02442 and NCJNGA_02443 and NCJNGA_02445 and NCJNGA_02446)

50. Ring 1,2-epoxyphenylacetyl-CoA isomerase (oxepin-CoA forming) (REPHACCOAI)
   Ring 1,2-epoxyphenylacetyl-CoA ⇌ 2-oxepin-2(3H)-ylideneacetyl-CoA  (cytosol)
   Genes: NCJNGA_02439

51. Oxepin-CoA hydrolase/ 3-oxo-5,6-dehydrosuberyl-CoA semialdehyde dehydrogenase (NADP+) (OXCOAHDH)
   2-oxepin-2(3H)-ylideneacetyl-CoA + 2 H2O + NADP+ → 3-oxo-5,6-dehydrosuberyl-CoA + 2 H+ + NADPH  (cytosol)
   Genes: NCJNGA_00689 or NCJNGA_02449

52. 3-oxo-5,6-dehydrosuberyl-CoA thiolase (OXDHCOAT), EC 2.3.1.223
   3-oxo-5,6-dehydrosuberyl-CoA + CoA → 2,3-dehydroadipyl-CoA + Acetyl-CoA  (cytosol)
   Genes: NCJNGA_02439 or (NCJNGA_00050 and NCJNGA_02439)

53. 2,3-dehydroadipyl-CoA hydratase (DHACOAH), EC 4.2.1.17
   2,3-dehydroadipyl-CoA + H2O ⇌ (3S)-3-Hydroxyadipyl-CoA  (cytosol)

54. 3-hydroxyadipyl-CoA dehydrogenase (NAD+) (HADPCOADH3), EC 1.1.1.157, 1.1.1.35
   (3S)-3-Hydroxyadipyl-CoA + NAD+ ⇌ H+ + NADH + 3-Oxoadipyl-CoA  (cytosol)
   Genes: NCJNGA_00065

55. Acetyl-CoA:acetoacetyl-CoA transferase (ACACCT), EC 2.8.3.8, 2.8.3.9
   Acetoacetate + Acetyl-CoA → Acetoacetyl-CoA + Acetate  (cytosol)
   Genes: NCJNGA_02481 and NCJNGA_02483

56. Acetyl-CoA:hexanoate-CoA transferase (HXCT), EC 2.8.3.8
   Acetyl-CoA + Hexanoate (n-C6:0) → Acetate + Hexanoyl-CoA (n-C6:0CoA)  (cytosol)
   Genes: (NCJNGA_00048 and NCJNGA_02481) or (NCJNGA_02481 and NCJNGA_02483)

57. Phenylacetyl-CoA thioesterase (PACOAT)
   H2O + Phenylacetyl-CoA → CoA + H+ + Phenylacetic acid  (cytosol)
   Genes: NCJNGA_02440

58. Aldehyde dehydrogenase (propanal, NADP) (ALDD3y)
   H2O + NADP+ + Propanal → 2 H+ + NADPH + Propionate (n-C3:0)  (cytosol)
   Genes: NCJNGA_02776

59. Allantoate amidohydrolase (ALLTAMH), EC 3.5.3.9
   Allantoate + 2 H2O + 2 H+ → CO2 + 2 Ammonium + (-)-Ureidoglycolate  (cytosol)
   Genes: NCJNGA_02820 or NCJNGA_04632 or NCJNGA_05102

60. Altronate hydrolase (ALTRH), EC 4.2.1.7
   D-Altronate → 2-Dehydro-3-deoxy-D-gluconate + H2O  (cytosol)
   Genes: NCJNGA_03191

61. 2-dehydro-3-deoxygluconokinase (DDGLK), EC 2.7.1.178, 2.7.1.45
   2-Dehydro-3-deoxy-D-gluconate + ATP → 2-Dehydro-3-deoxy-D-gluconate 6-phosphate + ADP + H+  (cytosol)
   Genes: NCJNGA_04174 or NCJNGA_04612

62. L-fucose isomerase (ARABDI), EC 5.3.1.3
   D Arabinose ⇌ D-Ribulose  (cytosol)

63. 3,5-cyclic-nucleotide phosphodiesterase (CDGUNPD)
   Cyclic diguanosine monophosphate + H2O → 5-Phosphoguanylyl(3->5)guanosine + H+  (cytosol)
   Genes: NCJNGA_00294 or NCJNGA_00411 or NCJNGA_00824 or NCJNGA_01045 or NCJNGA_01226 or NCJNGA_01415 or NCJNGA_04088 or NCJNGA_04093 or NCJNGA_04355 or NCJNGA_04478 or NCJNGA_04803 or NCJNGA_04888

64. Cytidine hydrolase (CYTDH), EC 3.2.2.3, 3.2.2.8
   Cytidine + H2O → Cytosine + D-Ribose  (cytosol)
   Genes: NCJNGA_01064 or NCJNGA_03018

65. 2-Deoxy-5-Keto-D-gluconate kinase (D5KGK), EC 2.7.1.92
   ATP + 2-Deoxy-5-keto-D-gluconic acid → ADP + 2-Deoxy-5-keto-D-gluconic acid 6-phosphate + H+  (cytosol)
   Genes: NCJNGA_02735

66. 2-Deoxy-5-keto-D-gluconate 6-phosphate aldolase (D5KGPA), EC 4.1.2.29
   2-Deoxy-5-keto-D-gluconic acid 6-phosphate → Dihydroxyacetone phosphate + Malonate semialdehyde  (cytosol)

67. 2,5-diketo-D-gluconate reductase (DKGLCNR1)
   2,5-diketo-D-gluconate + H+ + NADPH → 2-Dehydro-L-gulonate + NADP+  (cytosol)
   Genes: NCJNGA_00511

68. 2-Dehydro-L-gulonate reductase to gluconate (NADH) (2DGULRGx)
   2-Dehydro-L-gulonate + H+ + NADH → D-Gluconate + NAD+  (cytosol)
   Genes: NCJNGA_02861 or NCJNGA_04173

69. 2-Dehydro-L-gulonate reductase to gluconate (NADPH) (2DGULRGy)
   2-Dehydro-L-gulonate + H+ + NADPH → D-Gluconate + NADP+  (cytosol)
   Genes: NCJNGA_02861 or NCJNGA_04173

70. 2-dehydro-L-gulonate reductase (NADH) (2DGULRx)
   2-Dehydro-L-gulonate + H+ + NADH → L-Idonate + NAD+  (cytosol)
   Genes: NCJNGA_02861 or NCJNGA_04173

71. 2-dehydro-L-gulonate reductase (NADPH) (2DGULRy)
   2-Dehydro-L-gulonate + H+ + NADPH → L-Idonate + NADP+  (cytosol)
   Genes: NCJNGA_02861 or NCJNGA_04173

72. 2,5-diketo-D-gluconate reductase (NADH) (DKGLCNR2x)
   2,5-diketo-D-gluconate + H+ + NADH → 5-Dehydro-D-gluconate + NAD+  (cytosol)
   Genes: NCJNGA_02861 or NCJNGA_04173

73. 2,5-diketo-D-gluconate reductase (NADPH) (DKGLCNR2y), EC 1.1.1.215
   2,5-diketo-D-gluconate + H+ + NADPH → 5-Dehydro-D-gluconate + NADP+  (cytosol)
   Genes: NCJNGA_02861 or NCJNGA_04173

74. Deoxyribokinase (DRBK), EC 2.7.1.15
   ATP + Deoxyribose → 2-Deoxy-D-ribose 5-phosphate + ADP + H+  (cytosol)

75. Deoxyribose-phosphate aldolase (DRPA), EC 4.1.2.4
   2-Deoxy-D-ribose 5-phosphate → Acetaldehyde + Glyceraldehyde 3-phosphate  (cytosol)
   Genes: NCJNGA_03737

76. Aldehyde dehydrogenase (acetaldehyde, NAD) (ALDD2x), EC 1.2.1.3, 1.2.1.5
   Acetaldehyde + H2O + NAD+ → Acetate + 2 H+ + NADH  (cytosol)
   Genes: NCJNGA_00502 or NCJNGA_01351 or NCJNGA_03027 or NCJNGA_03536

77. Aldehyde dehydrogenase (acetaldehyde, NADP) (ALDD2y), EC 1.2.1.-, 1.2.1.4, 1.2.1.5
   Acetaldehyde + H2O + NADP+ → Acetate + 2 H+ + NADPH  (cytosol)
   Genes: NCJNGA_01351 or NCJNGA_02776 or NCJNGA_03027 or NCJNGA_03269 or NCJNGA_03949

78. D-fructose 1-phosphate phosphatase (F1PP)
   D-Fructose 1-phosphate + H2O → D-Fructose + Phosphate  (cytosol)
   Genes: NCJNGA_01810

79. Hexokinase (D-fructose:ATP) (HEX7), EC 2.7.1.1, 2.7.1.4
   ATP + D-Fructose → ADP + D-Fructose 6-phosphate + H+  (cytosol)
   Genes: NCJNGA_01504

80. D-fructose 6-phosphate phosphatase (F6PP)
   D-Fructose 6-phosphate + H2O → D-Fructose + Phosphate  (cytosol)
   Genes: NCJNGA_01810 or NCJNGA_04010

81. Mannose-6-phosphate isomerase (MAN6PI), EC 5.3.1.8
   D-Mannose 6-phosphate ⇌ D-Fructose 6-phosphate  (cytosol)
   Genes: NCJNGA_02054

82. Beta-fructofuranosidase (FFSD), EC 3.2.1.26
   H2O + Sucrose 6-phosphate → D-Fructose + D-Glucose 6-phosphate  (cytosol)

83. Phosphoglucomutase (PGMT), EC 5.4.2.2, 5.4.2.5, 5.4.2.8
   D-Glucose 1-phosphate ⇌ D-Glucose 6-phosphate  (cytosol)
   Genes: NCJNGA_01810 or NCJNGA_03106 or NCJNGA_04707

84. Alpha,alpha-trehalose-phosphate synthase (UDP-forming) (TRE6PS), EC 2.4.1.15
   D-Glucose 6-phosphate + UDPglucose → H+ + Alpha,alpha'-Trehalose 6-phosphate + UDP  (cytosol)
   Genes: NCJNGA_05040

85. Trehalose-phosphatase (TRE6PP), EC 3.1.3.12
   H2O + Alpha,alpha'-Trehalose 6-phosphate → Phosphate + Trehalose  (cytosol)
   Genes: NCJNGA_05039 or NCJNGA_05040

86. Maltose trehalose isomerase (MTI), EC 5.4.99.16
   Trehalose ⇌ Maltose  (cytosol)

87. Amylomaltase (maltotriose) (AMALT1), EC 2.4.1.25
   Maltose + Maltotriose → D-Glucose + Maltotetraose  (cytosol)
   Genes: NCJNGA_03983

88. Amylomaltase (maltotetraose) (AMALT2), EC 2.4.1.25
   Maltose + Maltotetraose → D-Glucose + Maltopentaose  (cytosol)
   Genes: NCJNGA_03983

89. Amylomaltase (maltopentaose) (AMALT3), EC 2.4.1.25
   Maltose + Maltopentaose → D-Glucose + Maltohexaose  (cytosol)
   Genes: NCJNGA_03983

90. Amylomaltase (maltohexaose) (AMALT4), EC 2.4.1.25
   Maltose + Maltohexaose → D-Glucose + Maltoheptaose  (cytosol)
   Genes: NCJNGA_03983

91. Maltooligosyltrehalose synthase (maltoheptaose) (MOTS4)
   Maltoheptaose → Maltopentaosyltrehalose  (cytosol)

92. Maltooligosyltrehalose trehalohydrolase (maltopentaosyltrehalose) (MOTH4)
   H2O + Maltopentaosyltrehalose → Maltopentaose + Trehalose  (cytosol)

93. Maltodextrin phosphorylase (maltopentaose) (MLTP1), EC 2.4.1.1
   Maltopentaose + Phosphate ⇌ D-Glucose 1-phosphate + Maltotetraose  (cytosol)

94. Maltodextrin phosphorylase (maltohexaose) (MLTP2), EC 2.4.1.1
   Maltohexaose + Phosphate ⇌ D-Glucose 1-phosphate + Maltopentaose  (cytosol)

95. Maltooligosyltrehalose synthase (maltotetraose) (MOTS1)
   Maltotetraose → Maltosyltrehalose  (cytosol)

96. Maltooligosyltrehalose trehalohydrolase (maltosyltrehalose) (MOTH1)
   H2O + Maltosyltrehalose → Maltose + Trehalose  (cytosol)

97. TREP
   Phosphate + Trehalose → D-Glucose 1-phosphate + D-Glucose  (cytosol)

98. Glycerol-2-phosphate phosphatase (G2PP), EC 3.1.3.19
   Glycerol 2-phosphate + H2O → Glycerol + Phosphate  (cytosol)
   Genes: NCJNGA_03517

99. Galactarate dehydratase (GALCTD), EC 4.2.1.42
   D-Galactarate → 5-Dehydro-4-deoxy-D-glucarate + H2O  (cytosol)
   Genes: NCJNGA_02465 or NCJNGA_02564

100. 5-dehydro-4-deoxyglucarate aldolase (GLCRAL), EC 4.1.2.20
   5-Dehydro-4-deoxy-D-glucarate → 2-Hydroxy-3-oxopropanoate + Pyruvate  (cytosol)
   Genes: NCJNGA_04586

101. Hydroxypyruvate isomerase (HPYRI), EC 5.3.1.22
   Hydroxypyruvate ⇌ 2-Hydroxy-3-oxopropanoate  (cytosol)
   Genes: NCJNGA_01344

102. Tartronate semialdehyde reductase (TRSARr), EC 1.1.1.60
   2-Hydroxy-3-oxopropanoate + H+ + NADH ⇌ (R)-Glycerate + NAD+  (cytosol)
   Genes: NCJNGA_01341 or NCJNGA_02736 or NCJNGA_04585

103. L-galactonate oxidoreductase (GALCTLO), EC 1.1.1.
   L-Galactonate + NAD+ → H+ + NADH + D-Tagaturonate  (cytosol)
   Genes: NCJNGA_05120

104. Tagaturonate reductase (TAGURr), EC 1.1.1.58
   D-Altronate + NAD+ ⇌ H+ + NADH + D-Tagaturonate  (cytosol)
   Genes: NCJNGA_05119

105. Glucarate dehydratase (GLCRD), EC 4.2.1.40
   D-Glucarate → 5-Dehydro-4-deoxy-D-glucarate + H2O  (cytosol)
   Genes: NCJNGA_04588 or NCJNGA_04591

106. Galactitol-1-phosphate dehydrogenase (GLTPD), EC 1.1.1.251
   Galactitol 1-phosphate + NAD+ ⇌ H+ + NADH + D-Tagatose 6-phosphate  (cytosol)

107. Glycolate oxidase (GLYCTO2)
   Glycolate + Ubiquinone-8 → Glyoxylate + Ubiquinol-8  (cytosol)
   Genes: NCJNGA_01050 and NCJNGA_01051 and NCJNGA_01052

108. Glycine transaminase (GLYTA), EC 2.6.1.4, 2.6.1.44
   L-Glutamate + Glyoxylate → 2-Oxoglutarate + Glycine  (cytosol)
   Genes: NCJNGA_03980

109. Taurine dioxygenase (TAUDO), EC 1.14.11.17
   2-Oxoglutarate + O2 + Taurine → Aminoacetaldehyde + CO2 + H+ + Sulfite + Succinate  (cytosol)
   Genes: NCJNGA_01323 or NCJNGA_02800 or NCJNGA_03915

110. Glycolate oxidase (GLYCTO3)
   Glycolate + Menaquinone 8 → Glyoxylate + Menaquinol 8  (cytosol)
   Genes: (NCJNGA_02016 and NCJNGA_03978) or (NCJNGA_01050 and NCJNGA_01051 and NCJNGA_01052)

111. Glycolate oxidase (GLYCTO4)
   2-Demethylmenaquinone 8 + Glycolate → 2-Demethylmenaquinol 8 + Glyoxylate  (cytosol)
   Genes: NCJNGA_01050 and NCJNGA_01051 and NCJNGA_01052

112. Glucuronate isomerase (D-glucuronate) (GUI1), EC 5.3.1.12
   D-Glucuronate ⇌ D-Fructuronate  (cytosol)

113. Mannonate oxidoreductase (MANAO), EC 1.1.1.57
   D-Mannonate + NAD+ ⇌ D-Fructuronate + H+ + NADH  (cytosol)
   Genes: NCJNGA_03189

114. 3-phosphohydroxypyruvate phosphatase (HPYRP)
   3-Phosphohydroxypyruvate + H2O → Hydroxypyruvate + Phosphate  (cytosol)
   Genes: NCJNGA_03952

115. Hydroxypyruvate reductase (NADH) (HPYRRx), EC 1.1.1.26, 1.1.1.29, 1.1.1.81
   H+ + Hydroxypyruvate + NADH → (R)-Glycerate + NAD+  (cytosol)
   Genes: NCJNGA_01008 or NCJNGA_01514 or NCJNGA_02403 or NCJNGA_02665 or NCJNGA_02861 or NCJNGA_03034 or NCJNGA_04173

116. Hydroxypyruvate reductase (NADPH) (HPYRRy), EC 1.1.1.79, 1.1.1.81
   H+ + Hydroxypyruvate + NADPH → (R)-Glycerate + NADP+  (cytosol)
   Genes: NCJNGA_01514 or NCJNGA_02861 or NCJNGA_03034 or NCJNGA_04173 or NCJNGA_04584

117. B-galactosidase (LACZpp), EC 3.2.1.108, 3.2.1.23
   H2O + Lactose → D-Galactose + D-Glucose  (periplasm)

118. Malate decarboxylating oxidoreductase (decarboxylating) (MALDDH), EC 1.1.1.83
   D-Malate + NAD+ → CO2 + NADH + Pyruvate  (cytosol)
   Genes: NCJNGA_02854 or NCJNGA_05019

119. D-mannonate hydrolyase (MNNH), EC 4.2.1.8
   D-Mannonate → 2-Dehydro-3-deoxy-D-gluconate + H2O  (cytosol)

120. Phosphomannomutase (PMANM), EC 5.4.2.8
   D-Mannose 1-phosphate ⇌ D-Mannose 6-phosphate  (cytosol)
   Genes: NCJNGA_03106

121. Mannose 6-phosphate phosphatase (MN6PP)
   H2O + D-Mannose 6-phosphate → D-Mannose + Phosphate  (cytosol)
   Genes: NCJNGA_04010

122. Ribulose-5-Phosphate Phosphatase (RU5PP)
   H2O + D-Ribulose 5-phosphate → Phosphate + D-Ribulose  (cytosol)
   Genes: NCJNGA_01810

123. Tricarballylate oxidase (TCBO)
   Ubiquinone-8 + Tricarballylate → Cis-Aconitate + Ubiquinol-8  (cytosol)
   Genes: NCJNGA_02097 and NCJNGA_02098

124. UDPglucose 4-epimerase (UDPG4E), EC 5.1.3.2
   UDPglucose ⇌ UDPgalactose  (cytosol)
   Genes: NCJNGA_01876 or NCJNGA_02034 or NCJNGA_02055

125. Uridine hydrolase (URIH), EC 3.2.2.3
   H2O + Uridine → D-Ribose + Uracil  (cytosol)
   Genes: NCJNGA_01064 or NCJNGA_03018

126. Acyl-CoA dehydrogenase (pentanoyl-CoA) (VCOAD)
   FAD + Pentanoyl-CoA ⇌ FADH2 + Pent-2-enoyl-CoA  (cytosol)
   Genes: NCJNGA_01577 or NCJNGA_02879 or NCJNGA_03833 or NCJNGA_04400

127. Xylose isomerase (XYLI1), EC 5.3.1.5
   D-Xylose ⇌ D-Xylulose  (cytosol)

128. Gamma-glutamyl-gamma aminobutyric acid dehydrogenase (GGGABADr), EC 1.2.1.-
   Gamma-glutamyl-gamma-butyraldehyde + H2O + NADP+ ⇌ Gamma-glutamyl-gamma aminobutyric acid + 2 H+ + NADPH  (cytosol)
   Genes: NCJNGA_03027 or NCJNGA_03536

129. Gamma-glutamyl-gamma-aminobutyric acid hydrolase (GGGABAH), EC 3.5.1.94
   Gamma-glutamyl-gamma aminobutyric acid + H2O → 4-Aminobutanoate + L-Glutamate  (cytosol)
   Genes: NCJNGA_03534

130. Gamma glutamyl putrescine synthase (GGPTRCS), EC 6.3.1.11
   ATP + L-Glutamate + Putrescine → ADP + Gamma-glutamyl-putrescine + H+ + Phosphate  (cytosol)
   Genes: NCJNGA_03535

131. Gamma glutamyl putrescine oxidase (GGPTRCO)
   Gamma-glutamyl-putrescine + H2O + O2 → Gamma-glutamyl-gamma-butyraldehyde + Hydrogen peroxide + Ammonium  (cytosol)
   Genes: NCJNGA_01076 or NCJNGA_01510 or NCJNGA_02613

Genes: NCJNGA_02861, NCJNGA_04173, NCJNGA_04398, NCJNGA_04603, NCJNGA_00544, NCJNGA_01631, NCJNGA_02480, NCJNGA_02481, NCJNGA_02483, NCJNGA_02782, NCJNGA_00922, NCJNGA_02855, NCJNGA_01064, NCJNGA_03018, NCJNGA_01255, NCJNGA_01108, NCJNGA_00502, NCJNGA_03172, NCJNGA_01351, NCJNGA_03027, NCJNGA_03536, NCJNGA_02776, NCJNGA_03269, NCJNGA_03949, NCJNGA_01810, NCJNGA_02820, NCJNGA_04632, NCJNGA_05102, NCJNGA_03191, NCJNGA_03983, NCJNGA_00911, NCJNGA_00048, NCJNGA_00294, NCJNGA_00411, NCJNGA_00824, NCJNGA_01045, NCJNGA_01226, NCJNGA_01415, NCJNGA_04088, NCJNGA_04093, NCJNGA_04355, NCJNGA_04478, NCJNGA_04803, NCJNGA_04888, NCJNGA_02735, NCJNGA_04174, NCJNGA_04612, NCJNGA_04034, NCJNGA_00013, NCJNGA_00011, NCJNGA_04026, NCJNGA_00511, NCJNGA_03737, NCJNGA_04010, NCJNGA_00592, NCJNGA_01343, NCJNGA_03517, NCJNGA_01832, NCJNGA_02465, NCJNGA_02564, NCJNGA_05120, NCJNGA_03534, NCJNGA_01076, NCJNGA_01510, NCJNGA_02613, NCJNGA_03535, NCJNGA_04586, NCJNGA_04588, NCJNGA_04591, NCJNGA_01050, NCJNGA_01051, NCJNGA_01052, NCJNGA_02016, NCJNGA_03978, NCJNGA_00998, NCJNGA_03980, NCJNGA_03114, NCJNGA_04347, NCJNGA_00065, NCJNGA_01504, NCJNGA_01344, NCJNGA_03952, NCJNGA_01008, NCJNGA_01514, NCJNGA_02403, NCJNGA_02665, NCJNGA_03034, NCJNGA_04584, NCJNGA_03197, NCJNGA_02854, NCJNGA_05019, NCJNGA_02054, NCJNGA_03189, NCJNGA_01571, NCJNGA_03168, NCJNGA_02817, NCJNGA_03002, NCJNGA_02484, NCJNGA_03054, NCJNGA_03049, NCJNGA_05161, NCJNGA_01021, NCJNGA_00689, NCJNGA_02449, NCJNGA_02439, NCJNGA_00050, NCJNGA_02442, NCJNGA_02443, NCJNGA_02444, NCJNGA_02445, NCJNGA_02446, NCJNGA_02441, NCJNGA_02974, NCJNGA_04713, NCJNGA_02440, NCJNGA_03106, NCJNGA_04707, NCJNGA_00098, NCJNGA_04021, NCJNGA_01399, NCJNGA_03017, NCJNGA_05119, NCJNGA_01323, NCJNGA_02800, NCJNGA_03915, NCJNGA_02097, NCJNGA_02098, NCJNGA_05039, NCJNGA_05040, NCJNGA_01341, NCJNGA_02736, NCJNGA_04585, NCJNGA_01876, NCJNGA_02034, NCJNGA_02055, NCJNGA_01577, NCJNGA_02879, NCJNGA_03833, NCJNGA_04400